iJL208 with inactive CHTNDAe (jclachance/iJL208): Membrane Lipid Metabolism
Organism: an organism or community that the file does not name
15 reactions and 13 genes.

1. Phosphatidate cytidylyltransferase (C18:0,C18:0)
   CTP + H+ + 1,2-dioctadecanoyl-sn-glycerol 3-phosphate/Phosphatidic acid → CDPdiacylglycerol + Diphosphate  (cytosol)
   Genes: cdsA [Mfl286]

2. CDP-diacylglycerol: myo-inositol 3-phosphatidyltransferase
   CDPdiacylglycerol + Myo-Inositol ⇌ CMP + 2 H+ + 1-Phosphatidyl-D-myo-inositol  (cytosol)

3. Phosphatidylinositol kinase (Lumped Mesoplama florum)
   3 ATP + 1-Phosphatidyl-D-myo-inositol → 3 ADP + 3 H+ + Phosphatidylinositol 3,4,5-triphosphate  (cytosol)
   Genes: Mfl616

4. Lysophospholipase (Mesoplama florum)
   H2O + Phosphatidylinositol 3,4,5-triphosphate → H+ + LysoPhosphatidylinositol 3,4,5-triphosphate + Octadecanoate (n-C18:0)  (cytosol)
   Genes: Mfl099 or Mfl315 or Mfl325 or Mfl474

5. Acyl-[acyl-carrier-protein] synthetase (n-C18:0), EC 6.2.1.20
   acyl carrier protein + ATP + Octadecanoate (n-C18:0) ⇌ AMP + Octadecanoyl-ACP (n-C18:0ACP) + Diphosphate  (cytosol)
   Genes: Mfl607

6. Diacylglycerol acyltransferase
   1,2-Diacyl-sn-glycerol + Octadecanoyl-ACP (n-C18:0ACP) ⇌ acyl carrier protein + Triacylglycerol (Mesoplasma florum)  (cytosol)

7. [acyl-carrier-protein] phosphodiesterase, EC 3.1.4.14
   acyl carrier protein + H2O → apoprotein + H+ + Pantetheine 4'-phosphate  (cytosol)
   Genes: acpD [Mfl052]

8. acyl-carrier protein synthase, EC 2.7.8.7
   apoprotein + CoA → acyl carrier protein + H+ + Adenosine 3',5'-bisphosphate  (cytosol)
   Genes: acpS [Mfl384]

9. Cardiolipin Synthase
   CDPdiacylglycerol + Phosphatidylglycerol → Cardiolipin + CMP + H+  (cytosol)
   Genes: Mfl626

10. Phosphatidylglycerol synthase
   CDPdiacylglycerol + Glycerol 3-phosphate → CMP + H+ + Phosphatidylglycerophosphate  (cytosol)
   Genes: pgsA [Mfl663]

11. Phosphatidylglycerol phosphate phosphatase
   H2O + Phosphatidylglycerophosphate → Phosphatidylglycerol + Phosphate  (cytosol)
   Genes: Mfl465

12. Phosphatidylserine synthase (Mesoplasma florum)
   CDPdiacylglycerol + L-Serine → CMP + H+ + Phosphatidylserine  (cytosol)

13. Choline kinase, EC 2.7.1.32
   ATP + Choline ⇌ ADP + Choline phosphate + H+  (cytosol)
   Genes: Mfl376

14. Choline phosphate cytididyltransferase, EC 2.7.7.15
   Choline phosphate + CTP + H+ ⇌ CDPcholine + Diphosphate  (cytosol)

15. Diacylglycerol cholinephosphotransferase
   1,2-Diacyl-sn-glycerol + CDPcholine ⇌ CMP + H+ + Phosphatidylcholine  (cytosol)

Genes: Mfl607, acpS, acpD, cdsA, Mfl376, Mfl626, Mfl099, Mfl315, Mfl325, Mfl474, Mfl465, pgsA, Mfl616